A KEGG organism pathway
Organism: Sinorhizobium meliloti BL225C (Prokaryotes > Bacteria > Alphaproteobacteria > Sinorhizobium)
Genes are placed on KEGG's reference pathway by orthology. The organism may not use every step.
Only part of this genome's gene assignments is listed here.

Reaction sequence 1:
Step 1: L-Serine <=> O-Acetyl-L-serine. L-Serine + Acetyl-CoA <=> O-Acetyl-L-serine + CoA (R00586, EC 2.3.1.30). Catalysed by serine O-acetyltransferase: SinmeB_1114.
Step 2: O-Acetyl-L-serine + Hydrogen sulfide => L-Cysteine. O-Acetyl-L-serine + Hydrogen sulfide <=> L-Cysteine + Acetate (R00897, EC 2.5.1.47). Catalysed by cysteine synthase: SinmeB_3446.

Further reactions:
- 5'-Methylthioadenosine => 5-Methylthio-D-ribose. 5'-Methylthioadenosine + H2O <=> Adenine + 5-Methylthio-D-ribose (R01401, EC 3.2.2.9). Catalysed by adenosylhomocysteine nucleosidase: SinmeB_3421.
- 4-Methylthio-2-oxobutanoic acid => L-Methionine. 4-Methylthio-2-oxobutanoic acid + L-Glutamate <=> L-Methionine + 2-Oxoglutarate (R07396, EC 2.6.1.57). Catalysed by aromatic-amino-acid transaminase: SinmeB_3413.
- S-Adenosyl-L-homocysteine => S-Ribosyl-L-homocysteine. S-Adenosyl-L-homocysteine + H2O <=> S-Ribosyl-L-homocysteine + Adenine (R00194, EC 3.2.2.9). Catalysed by adenosylhomocysteine nucleosidase: SinmeB_3421.
- S-Adenosyl-L-methionine => S-Adenosyl-L-homocysteine. S-Adenosyl-L-methionine + DNA cytosine <=> S-Adenosyl-L-homocysteine + 5-Methylcytosine in DNA (R04858, EC 2.1.1.37). Catalysed by DNA (cytosine-5)-methyltransferase 1: SinmeB_1335.
- S-Adenosyl-L-methionine => N-Acyl-L-homoserine lactone + 5'-Methylthioadenosine. Acyl-[acyl-carrier protein] + S-Adenosyl-L-methionine <=> Acyl-carrier protein + 5'-Methylthioadenosine + N-Acyl-L-homoserine lactone (R08940, EC 2.3.1.184). Catalysed by acyl homoserine lactone synthase: SinmeB_1589.
- 2-Oxobutanoate <=> (S)-2-Aminobutanoate. (S)-2-Aminobutanoate + 2-Oxoglutarate <=> 2-Oxobutanoate + L-Glutamate (R10991, EC 2.6.1.42). Catalysed by branched-chain amino acid aminotransferase: SinmeB_0585, SinmeB_3325.
- 3-Sulfino-L-alanine => 3-Sulfinylpyruvate. 3-Sulfino-L-alanine + 2-Oxoglutarate <=> 3-Sulfinylpyruvate + L-Glutamate (R02619, EC 2.6.1.1). Catalysed by aspartate aminotransferase: SinmeB_3058.
- Mercaptopyruvate => Pyruvate. Mercaptopyruvate + Thioredoxin <=> Hydrogen sulfide + Pyruvate + Thioredoxin disulfide (R03105, EC 2.8.1.2). Catalysed by thiosulfate/3-mercaptopyruvate sulfurtransferase: SinmeB_1364, SinmeB_3682.
- L-Cysteine <=> Mercaptopyruvate. L-Cysteine + 2-Oxoglutarate <=> Mercaptopyruvate + Glutamate (R00896, EC 2.6.1.1). Catalysed by aspartate aminotransferase: SinmeB_3058.
- L-Cysteate <=> 3-Sulfopyruvate. L-Cysteate + 2-Oxoglutarate <=> 3-Sulfopyruvate + L-Glutamate (R02433, EC 2.6.1.1). Catalysed by aspartate aminotransferase: SinmeB_3058.
- L-Serine => Dehydroalanine. L-Serine <=> Dehydroalanine + H2O (R00590, EC 4.3.1.17). Catalysed by L-serine dehydratase: SinmeB_1037.
- O-Phospho-L-serine <=> 3-Phosphonooxypyruvate. O-Phospho-L-serine + 2-Oxoglutarate <=> 3-Phosphonooxypyruvate + L-Glutamate (R04173, EC 2.6.1.52). Catalysed by phosphoserine aminotransferase: SinmeB_2562.
- 3-Phosphonooxypyruvate <=> 3-Phospho-D-glycerate. 3-Phospho-D-glycerate + NAD+ <=> 3-Phosphonooxypyruvate + NADH + H+ (R01513, EC 1.1.1.95). Catalysed by D-3-phosphoglycerate dehydrogenase / 2-oxoglutarate reductase: SinmeB_2561, SinmeB_6244.
- O-Phospho-L-serine => L-Cysteine. O-Phospho-L-serine + Hydrogen sulfide <=> L-Cysteine + Orthophosphate (R07274, EC 2.5.1.47). Catalysed by cysteine synthase: SinmeB_3446.
- (2R)-3-Sulfolactate <=> 3-Sulfopyruvate. (2R)-3-Sulfolactate + NAD+ <=> 3-Sulfopyruvate + NADH + H+ (R07136, EC 1.1.1.37). Catalysed by malate dehydrogenase: SinmeB_2883.

This pathway is Cysteine and methionine metabolism - Sinorhizobium meliloti BL225C.
KEGG pathway smq00270
Class: Metabolism > Amino acid metabolism

Modules complete in this genome:
- Cysteine biosynthesis, serine => cysteine (M00021)
